Pathway: Carbon metabolism - Kwoniella dejecticola
KEGG pathway kdj01200
Organism: Kwoniella dejecticola (Eukaryotes > Fungi > Basidiomycetes > Tremellomycetes)
Derived from the reference map by orthology, which does not show that the pathway is active here.
Class: Pathway map

## Pentose phosphate pathway (Pentose phosphate cycle) (module M00004, complete in this genome)
(1) beta-D-Glucose 6-phosphate => D-Glucono-1,5-lactone 6-phosphate. beta-D-Glucose 6-phosphate + NADP+ <=> D-Glucono-1,5-lactone 6-phosphate + NADPH + H+ (R02736, EC 1.1.1.363, 1.1.1.49). Catalysed by glucose-6-phosphate 1-dehydrogenase: I303_105981 (28969700). Alternatively: beta-D-Glucose 6-phosphate + NAD+ <=> D-Glucono-1,5-lactone 6-phosphate + NADH + H+ (R10907, EC 1.1.1.363). Catalysed by glucose-6-phosphate 1-dehydrogenase: I303_105981.
(2) D-Glucono-1,5-lactone 6-phosphate => 6-Phospho-D-gluconate. D-Glucono-1,5-lactone 6-phosphate + H2O <=> 6-Phospho-D-gluconate (R02035, EC 3.1.1.31). Catalysed by 6-phosphogluconolactonase: I303_105261 (28968990), I303_105835 (28969555).
(3) 6-Phospho-D-gluconate => D-Ribulose 5-phosphate. 6-Phospho-D-gluconate + NADP+ <=> D-Ribulose 5-phosphate + CO2 + NADPH + H+ (R01528, EC 1.1.1.44). Catalysed by 6-phosphogluconate dehydrogenase: I303_100769 (28964470), I303_101167 (28964873). Alternatively: 6-Phospho-D-gluconate + NAD+ <=> D-Ribulose 5-phosphate + CO2 + NADH + H+ (R10221, EC 1.1.1.343). Catalysed by 6-phosphogluconate dehydrogenase: I303_100769, I303_101167.
(4) D-Ribulose 5-phosphate <=> D-Xylulose 5-phosphate (R01529, EC 5.1.3.1). Catalysed by ribulose-phosphate 3-epimerase: I303_107810 (28971512).
(5) From the product of step 3: D-Ribulose 5-phosphate <=> D-Ribose 5-phosphate. D-Ribose 5-phosphate <=> D-Ribulose 5-phosphate (R01056, EC 5.3.1.6). Catalysed by ribose 5-phosphate isomerase A: I303_101627 (28965936); ribose 5-phosphate isomerase B: I303_107828 (28971531).
(6) D-Ribose 5-phosphate + D-Xylulose 5-phosphate <=> Sedoheptulose 7-phosphate + D-Glyceraldehyde 3-phosphate. Sedoheptulose 7-phosphate + D-Glyceraldehyde 3-phosphate <=> D-Ribose 5-phosphate + D-Xylulose 5-phosphate (R01641, EC 2.2.1.1). Catalysed by transketolase: I303_101970 (28965593).
(7) Sedoheptulose 7-phosphate + D-Glyceraldehyde 3-phosphate <=> D-Erythrose 4-phosphate + D-Fructose 6-phosphate (R08575, EC 2.2.1.2). Catalysed by transaldolase: I303_100519 (28964218), I303_103384 (28967106).
(8) D-Erythrose 4-phosphate + D-Xylulose 5-phosphate <=> D-Fructose 6-phosphate + D-Glyceraldehyde 3-phosphate. D-Fructose 6-phosphate + D-Glyceraldehyde 3-phosphate <=> D-Erythrose 4-phosphate + D-Xylulose 5-phosphate (R01067, EC 2.2.1.1). Catalysed by transketolase: I303_101970.
(9) D-Fructose 6-phosphate <=> alpha-D-Glucose 6-phosphate. alpha-D-Glucose 6-phosphate <=> D-Fructose 6-phosphate (R13199, EC 5.3.1.9). Catalysed by glucose-6-phosphate isomerase: I303_103545 (28967266).
(10) alpha-D-Glucose 6-phosphate <=> beta-D-Glucose 6-phosphate (R02739, EC 5.3.1.9). Catalysed by glucose-6-phosphate isomerase: I303_103545.

## Glycolysis (Embden-Meyerhof pathway), glucose => pyruvate (module M00001, complete in this genome)
(1) alpha-D-Glucose => alpha-D-Glucose 6-phosphate. ATP + alpha-D-Glucose <=> ADP + alpha-D-Glucose 6-phosphate (R01786, EC 2.7.1.1). Catalysed by hexokinase: I303_102461 (28966175), I303_103661 (28967381).
(2) alpha-D-Glucose 6-phosphate <=> D-Fructose 6-phosphate. Reaction R13199 (I303_103545), as in step 9 of module M00004.
(3) D-Fructose 6-phosphate => D-Fructose 1,6-bisphosphate. ATP + D-Fructose 6-phosphate <=> ADP + D-Fructose 1,6-bisphosphate (R00756, EC 2.7.1.11). Catalysed by 6-phosphofructokinase 1: I303_102070 (28965488).
(4) D-Fructose 1,6-bisphosphate <=> Glycerone phosphate + D-Glyceraldehyde 3-phosphate (R01068, EC 4.1.2.13). Catalysed by fructose-bisphosphate aldolase, class II: I303_104002 (28967719), I303_106968 (28970068), I303_107836 (28971539).
(5) Glycerone phosphate <=> D-Glyceraldehyde 3-phosphate. D-Glyceraldehyde 3-phosphate <=> Glycerone phosphate (R01015, EC 5.3.1.1). Catalysed by triosephosphate isomerase (TIM): I303_105728 (28969449).
(6) D-Glyceraldehyde 3-phosphate <=> 3-Phospho-D-glyceroyl phosphate. D-Glyceraldehyde 3-phosphate + Orthophosphate + NAD+ <=> 3-Phospho-D-glyceroyl phosphate + NADH + H+ (R01061, EC 1.2.1.12). Catalysed by glyceraldehyde 3-phosphate dehydrogenase (phosphorylating): I303_102369 (28965190), I303_106776 (28972281).
(7) 3-Phospho-D-glyceroyl phosphate <=> 3-Phospho-D-glycerate. ATP + 3-Phospho-D-glycerate <=> ADP + 3-Phospho-D-glyceroyl phosphate (R01512, EC 2.7.2.3). Catalysed by phosphoglycerate kinase: I303_106027 (28969746).
(8) 3-Phospho-D-glycerate <=> 2-Phospho-D-glycerate. 2-Phospho-D-glycerate <=> 3-Phospho-D-glycerate (R01518, EC 5.4.2.12). Catalysed by 2,3-bisphosphoglycerate-independent phosphoglycerate mutase: I303_100639 (28964341).
(9) 2-Phospho-D-glycerate <=> Phosphoenolpyruvate. 2-Phospho-D-glycerate <=> Phosphoenolpyruvate + H2O (R00658, EC 4.2.1.11). Catalysed by enolase 1/2/3: I303_103232 (28966954).
(10) Phosphoenolpyruvate => Pyruvate. ATP + Pyruvate <=> ADP + Phosphoenolpyruvate (R00200, EC 2.7.1.40). Catalysed by pyruvate kinase: I303_107923 (28971618).

## Citrate cycle (TCA cycle, Krebs cycle) (module M00009, complete in this genome)
(1) Acetyl-CoA + Oxaloacetate <=> Citrate. Citrate + CoA <=> Acetyl-CoA + H2O + Oxaloacetate (R00351, EC 2.3.3.1). Catalysed by citrate synthase: I303_104257 (28968465).
(2) Citrate => Isocitrate. Citrate <=> cis-Aconitate + H2O (R01325, EC 4.2.1.3). Catalysed by aconitate hydratase: I303_105234 (28969017), I303_105647 (28969368). Then: Isocitrate <=> cis-Aconitate + H2O (R01900, EC 4.2.1.3). Catalysed by aconitate hydratase: I303_105234, I303_105647. Alternatively: Citrate <=> Isocitrate (R01324, EC 4.2.1.3). Catalysed by aconitate hydratase: I303_105234, I303_105647.
(3) Isocitrate => 2-Oxoglutarate. Isocitrate + NADP+ <=> Oxalosuccinate + NADPH + H+ (R01899, EC 1.1.1.42). Catalysed by isocitrate dehydrogenase: I303_103509 (28967231). Then: Oxalosuccinate <=> 2-Oxoglutarate + CO2 (R00268, EC 1.1.1.42). Catalysed by isocitrate dehydrogenase: I303_103509. Alternatively: Isocitrate + NADP+ <=> 2-Oxoglutarate + CO2 + NADPH + H+ (R00267, EC 1.1.1.42). Catalysed by isocitrate dehydrogenase: I303_103509. Alternatively: Isocitrate + NAD+ <=> 2-Oxoglutarate + CO2 + NADH + H+ (R00709, EC 1.1.1.41). Catalysed by isocitrate dehydrogenase (NAD+): I303_100150 (28963849), I303_102229 (28965330).
(4) 2-Oxoglutarate + Enzyme N6-(lipoyl)lysine => [Dihydrolipoyllysine-residue succinyltransferase] S-succinyldihydrolipoyllysine. 2-Oxoglutarate + Thiamin diphosphate <=> 3-Carboxy-1-hydroxypropyl-ThPP + CO2 (R00621, EC 1.2.4.2). Catalysed by 2-oxoglutarate dehydrogenase E1 component: I303_103814 (28967532). Then: 3-Carboxy-1-hydroxypropyl-ThPP + Enzyme N6-(lipoyl)lysine <=> [Dihydrolipoyllysine-residue succinyltransferase] S-succinyldihydrolipoyllysine + Thiamin diphosphate (R03316, EC 1.2.4.2). Catalysed by 2-oxoglutarate dehydrogenase E1 component: I303_103814. Alternatively: 2-Oxoglutarate + Enzyme N6-(lipoyl)lysine <=> [Dihydrolipoyllysine-residue succinyltransferase] S-succinyldihydrolipoyllysine + CO2 (R01700, EC 1.2.4.2). Catalysed by 2-oxoglutarate dehydrogenase E1 component: I303_103814.
(5) [Dihydrolipoyllysine-residue succinyltransferase] S-succinyldihydrolipoyllysine => Succinyl-CoA + Enzyme N6-(dihydrolipoyl)lysine. Succinyl-CoA + Enzyme N6-(dihydrolipoyl)lysine <=> CoA + [Dihydrolipoyllysine-residue succinyltransferase] S-succinyldihydrolipoyllysine (R02570, EC 2.3.1.61). Catalysed by 2-oxoglutarate dehydrogenase E2 component (dihydrolipoamide succinyltransferase): I303_103919 (28967636).
(6) Enzyme N6-(dihydrolipoyl)lysine => Enzyme N6-(lipoyl)lysine. Enzyme N6-(dihydrolipoyl)lysine + NAD+ <=> Enzyme N6-(lipoyl)lysine + NADH + H+ (R07618, EC 1.8.1.4). Catalysed by dihydrolipoyl dehydrogenase: I303_101753 (28965810).
(7) Succinyl-CoA <=> Succinate. GTP + Succinate + CoA <=> GDP + Orthophosphate + Succinyl-CoA (R00432, EC 6.2.1.4). Catalysed by succinyl-CoA synthetase alpha subunit: I303_106141 (28969858); succinyl-CoA synthetase beta subunit: I303_108060 (28971750). Alternatively: ITP + Succinate + CoA <=> IDP + Orthophosphate + Succinyl-CoA (R00727, EC 6.2.1.4). Catalysed by succinyl-CoA synthetase alpha subunit: I303_106141; succinyl-CoA synthetase beta subunit: I303_108060.
(8) Succinate <=> Fumarate. Quinone + Succinate <=> Hydroquinone + Fumarate (R02164, EC 1.3.5.1). Catalysed by succinate dehydrogenase (ubiquinone) flavoprotein subunit: I303_107305 (28970408); succinate dehydrogenase (ubiquinone) iron-sulfur subunit: I303_108492 (28970883); succinate dehydrogenase (ubiquinone) cytochrome b560 subunit: I303_104704 (28968015); succinate dehydrogenase (ubiquinone) membrane anchor subunit: I303_103961 (28967678).
(9) Fumarate <=> (S)-Malate. (S)-Malate <=> Fumarate + H2O (R01082, EC 4.2.1.2). Catalysed by fumarate hydratase, class II: I303_102718 (28966431).
(10) (S)-Malate <=> Oxaloacetate. (S)-Malate + NAD+ <=> Oxaloacetate + NADH + H+ (R00342, EC 1.1.1.37). Catalysed by malate dehydrogenase: I303_108491 (28970884), I303_108425 (28970949).

## Formaldehyde assimilation, xylulose monophosphate pathway (module M00344, complete in this genome)
(1) Formaldehyde => Glycerone. D-Xylulose 5-phosphate + Formaldehyde <=> D-Glyceraldehyde 3-phosphate + Glycerone (R01440, EC 2.2.1.3). Catalysed by dihydroxyacetone synthase: I303_104161 (28968560), I303_107520 (28970624).
(2) Glycerone => Glycerone phosphate. ATP + Glycerone <=> ADP + Glycerone phosphate (R01011, EC 2.7.1.29). Catalysed by triose/dihydroxyacetone kinase / FAD-AMP lyase (cyclizing): I303_100967 (28964670), I303_106969 (28970069), I303_107829 (28971532).
(3) Glycerone phosphate <=> D-Fructose 1,6-bisphosphate. Reaction R01068 (I303_104002, I303_106968, I303_107836), as in step 4 of module M00001.
(4) D-Fructose 1,6-bisphosphate => D-Fructose 6-phosphate. D-Fructose 1,6-bisphosphate + H2O <=> D-Fructose 6-phosphate + Orthophosphate (R00762, EC 3.1.3.11). Catalysed by fructose-1,6-bisphosphatase I: I303_104261 (28968461).

## Glyoxylate cycle (module M00012, complete in this genome)
(1) Acetyl-CoA + Oxaloacetate <=> Citrate. Reaction R00351 (I303_104257), as in step 1 of module M00009.
(2) Citrate => cis-Aconitate. Reaction R01325 (I303_105234, I303_105647), as in step 2 of module M00009.
(3) cis-Aconitate => Isocitrate. Reaction R01900 (I303_105234, I303_105647), as in step 2 of module M00009.
(4) Isocitrate => Glyoxylate. Isocitrate <=> Succinate + Glyoxylate (R00479, EC 4.1.3.1). Catalysed by isocitrate/methylisocitrate lyase: I303_100297 (28963996), I303_103645 (28967365).
(5) Acetyl-CoA + Glyoxylate <=> (S)-Malate. (S)-Malate + CoA <=> Acetyl-CoA + H2O + Glyoxylate (R00472, EC 2.3.3.9). Catalysed by malate synthase: I303_100066 (28963765).
(6) (S)-Malate <=> Oxaloacetate. Reaction R00342 (I303_108491, I303_108425), as in step 10 of module M00009.

## Glycine cleavage system (module M00621, complete in this genome)
(1) Glycine + Lipoylprotein <=> [Protein]-S8-aminomethyldihydrolipoyllysine + CO2 (R03425, EC 1.4.4.2). Catalysed by glycine cleavage system P protein (glycine dehydrogenase): I303_102793 (28966507).
(2) [Protein]-S8-aminomethyldihydrolipoyllysine + Tetrahydrofolate <=> Dihydrolipoylprotein + 5,10-Methylenetetrahydrofolate + Ammonia (R04125, EC 2.1.2.10). Catalysed by glycine cleavage system T protein (aminomethyltransferase): I303_100951 (28964654).
(3) Dihydrolipoylprotein => Lipoylprotein. Dihydrolipoylprotein + NAD+ <=> Lipoylprotein + NADH + H+ (R03815, EC 1.8.1.4). Catalysed by dihydrolipoyl dehydrogenase: I303_101753.
(4) From the substrate of step 2: Glycine + Tetrahydrofolate => Ammonia + 5,10-Methylenetetrahydrofolate. Glycine + Tetrahydrofolate + NAD+ <=> 5,10-Methylenetetrahydrofolate + Ammonia + CO2 + NADH + H+ (R01221, EC 1.4.1.27). Catalysed by glycine cleavage system P protein (glycine dehydrogenase): I303_102793; dihydrolipoyl dehydrogenase: I303_101753; glycine cleavage system T protein (aminomethyltransferase): I303_100951; glycine cleavage system H protein: I303_105501 (28968755).

## Photorespiration (module M00532, partly present)
(1) D-Ribulose 1,5-bisphosphate => 2-Phosphoglycolate + 3-Phospho-D-glycerate. Reaction R03140. No gene is listed for this step.
(2) 2-Phosphoglycolate => Glycolate. Reaction R01334. No gene is listed for this step.
(3) Glycolate + Oxygen <=> Glyoxylate + Hydrogen peroxide (R00475, EC 1.1.3.15). Catalysed by (S)-2-hydroxy-acid oxidase: I303_108691 (28970683), I303_106367 (28972075), I303_106875 (28972184).
(4) Hydrogen peroxide => Oxygen. 2 Hydrogen peroxide <=> Oxygen + 2 H2O (R00009, EC 1.11.1.6). Catalysed by catalase: I303_102653 (28966366), I303_103337 (28967059).
(5) From the product of step 3: Glyoxylate + L-Glutamate => 2-Oxoglutarate + Glycine. Glycine + 2-Oxoglutarate <=> Glyoxylate + L-Glutamate (R00372, EC 2.6.1.44). Catalysed by alanine-glyoxylate transaminase / serine-glyoxylate transaminase / serine-pyruvate transaminase: I303_104774 (28967944).
* Alternative to step 5: Glyoxylate => Glycine. L-Alanine + Glyoxylate <=> Pyruvate + Glycine (R00369, EC 2.6.1.44). Catalysed by alanine-glyoxylate transaminase / serine-glyoxylate transaminase / serine-pyruvate transaminase: I303_104774.
(6) Glycine => L-Serine. 5,10-Methylenetetrahydrofolate + Glycine + H2O <=> Tetrahydrofolate + L-Serine (R00945, EC 2.1.2.1). Catalysed by glycine hydroxymethyltransferase: I303_101826 (28965737).
(7) L-Serine + Glyoxylate <=> Hydroxypyruvate + Glycine (R00588, EC 2.6.1.45). Catalysed by alanine-glyoxylate transaminase / serine-glyoxylate transaminase / serine-pyruvate transaminase: I303_104774.
(8) Hydroxypyruvate => D-Glycerate. Reaction R01388 or R01392. No gene is listed for this step.
(9) D-Glycerate => 3-Phospho-D-glycerate. ATP + D-Glycerate <=> ADP + 3-Phospho-D-glycerate (R01514, EC 2.7.1.31). Catalysed by D-glycerate 3-kinase: I303_102370 (28965189).
(10) From the product of step 7: Glycine => Ammonia. Reaction R01221 (I303_102793, I303_101753, I303_100951, I303_105501), as in step 4 of module M00621.

## Malonate semialdehyde pathway, propanoyl-CoA => acetyl-CoA (module M00013, partly present)
(1) Propanoyl-CoA => Propenoyl-CoA. Propanoyl-CoA + Oxygen <=> Propenoyl-CoA + Hydrogen peroxide (R12356, EC 1.3.3.6). Catalysed by acyl-CoA oxidase: I303_106292 (28970011).
(2) Propenoyl-CoA => 3-Hydroxypropionyl-CoA. 3-Hydroxypropionyl-CoA <=> Propenoyl-CoA + H2O (R03045, EC 4.2.1.17, 4.2.1.-). Catalysed by enoyl-CoA hydratase: I303_104823 (28967895); multifunctional beta-oxidation protein: I303_103320 (28967042).
(3) 3-Hydroxypropionyl-CoA => 3-Hydroxypropanoate. 3-Hydroxypropanoate + CoA <=> 3-Hydroxypropionyl-CoA + H2O (R03158, EC 3.1.2.4). Catalysed by 3-hydroxyisobutyryl-CoA hydrolase: I303_104594 (28968127).
(4) 3-Hydroxypropanoate => 3-Oxopropanoate. Reaction R01608. No gene is listed for this step.
(5) 3-Oxopropanoate => Acetyl-CoA. 3-Oxopropanoate + CoA + NAD+ <=> Acetyl-CoA + CO2 + NADH + H+ (R00705, EC 1.2.1.18, 1.2.1.27). Catalysed by malonate-semialdehyde dehydrogenase (acetylating) / methylmalonate-semialdehyde dehydrogenase: I303_107101 (28970201). Alternatively: 3-Oxopropanoate + CoA + NADP+ <=> Acetyl-CoA + CO2 + NADPH + H+ (R00706, EC 1.2.1.18). Catalysed by malonate-semialdehyde dehydrogenase (acetylating) / methylmalonate-semialdehyde dehydrogenase: I303_107101.

## C4-dicarboxylic acid cycle, NAD - malic enzyme type (module M00171, partly present)
(1) Phosphoenolpyruvate => Oxaloacetate. Reaction R00345. No gene is listed for this step.
(2) Oxaloacetate <=> L-Aspartate. L-Aspartate + 2-Oxoglutarate <=> Oxaloacetate + L-Glutamate (R00355, EC 2.6.1.1). Catalysed by aspartate aminotransferase, cytoplasmic: I303_108100 (28971790); aspartate aminotransferase, mitochondrial: I303_107624 (28971334), I303_107633 (28971343).
(3) L-Aspartate <=> Oxaloacetate. Reaction R00355 (I303_108100, I303_107624, I303_107633), as in step 2 of module M00171.
(4) Oxaloacetate <=> (S)-Malate. Reaction R00342 (I303_108491, I303_108425), as in step 10 of module M00009.
(5) (S)-Malate <=> Pyruvate. (S)-Malate + NAD+ <=> Pyruvate + CO2 + NADH + H+ (R00214, EC 1.1.1.38). Catalysed by malate dehydrogenase (oxaloacetate-decarboxylating): I303_107169 (28970269), I303_106826 (28972230).
(6) Pyruvate <=> L-Alanine. L-Alanine + 2-Oxoglutarate <=> Pyruvate + L-Glutamate (R00258, EC 2.6.1.2). Catalysed by alanine transaminase: I303_106201 (28969918).
(7) L-Alanine <=> Pyruvate. Reaction R00258 (I303_106201), as in step 6 of module M00171.
(8) Pyruvate => Phosphoenolpyruvate. Reaction R00206. No gene is listed for this step.

## Serine biosynthesis, glycerate-3P => serine (module M00020, partly present)
(1) 3-Phospho-D-glycerate => 3-Phosphonooxypyruvate. 3-Phospho-D-glycerate + NAD+ <=> 3-Phosphonooxypyruvate + NADH + H+ (R01513, EC 1.1.1.95). Catalysed by D-3-phosphoglycerate dehydrogenase / 2-oxoglutarate reductase: I303_107752 (28971456).
(2) 3-Phosphonooxypyruvate => O-Phospho-L-serine. O-Phospho-L-serine + 2-Oxoglutarate <=> 3-Phosphonooxypyruvate + L-Glutamate (R04173, EC 2.6.1.52). Catalysed by phosphoserine aminotransferase: I303_102973 (28966691).
(3) O-Phospho-L-serine => L-Serine. Reaction R00582. No gene is listed for this step.

## Further reactions
* Crotonoyl-CoA <=> (S)-3-Hydroxybutanoyl-CoA. (S)-3-Hydroxybutanoyl-CoA <=> Crotonoyl-CoA + H2O (R03026, EC 4.2.1.17). Catalysed by enoyl-CoA hydratase: I303_104823.
* Acetoacetyl-CoA <=> Acetyl-CoA. 2 Acetyl-CoA <=> CoA + Acetoacetyl-CoA (R00238, EC 2.3.1.9). Catalysed by acetyl-CoA C-acetyltransferase: I303_103062 (28966781).
* D-Erythrose 4-phosphate + Glycerone phosphate => Sedoheptulose 1,7-bisphosphate. Sedoheptulose 1,7-bisphosphate <=> Glycerone phosphate + D-Erythrose 4-phosphate (R01829, EC 4.1.2.13). Catalysed by fructose-bisphosphate aldolase, class II: I303_104002, I303_106968, I303_107836.
* Pyruvate => Oxaloacetate. ATP + Pyruvate + HCO3- <=> ADP + Orthophosphate + Oxaloacetate (R00344, EC 6.4.1.1). Catalysed by pyruvate carboxylase: I303_106584 (28971858).
* Acetate <=> Acetyl phosphate. ATP + Acetate <=> ADP + Acetyl phosphate (R00315, EC 2.7.2.1). Catalysed by acetate kinase: I303_105388 (28968866).
* Acetate => Acetyl-CoA. ATP + Acetate + CoA <=> AMP + Diphosphate + Acetyl-CoA (R00235, EC 6.2.1.1). Catalysed by acetyl-CoA synthetase: I303_108058 (28971748).
* Oxaloacetate => Phosphoenolpyruvate. ATP + Oxaloacetate <=> ADP + Phosphoenolpyruvate + CO2 (R00341, EC 4.1.1.49). Catalysed by phosphoenolpyruvate carboxykinase (ATP): I303_107211 (28970311).
* (S)-Malate <=> Pyruvate + CO2. (S)-Malate + NADP+ <=> Pyruvate + CO2 + NADPH + H+ (R00216, EC 1.1.1.40). Catalysed by malate dehydrogenase (oxaloacetate-decarboxylating)(NADP+): I303_105519 (28968738).
* O-Acetyl-L-serine + Hydrogen sulfide => L-Cysteine. O-Acetyl-L-serine + Hydrogen sulfide <=> L-Cysteine + Acetate (R00897, EC 2.5.1.47). Catalysed by cysteine synthase: I303_102744 (28966458), I303_108637 (28970737).
* D-Ribose 5-phosphate <=> 5-Phospho-alpha-D-ribose 1-diphosphate. ATP + D-Ribose 5-phosphate <=> AMP + 5-Phospho-alpha-D-ribose 1-diphosphate (R01049, EC 2.7.6.1). Catalysed by ribose-phosphate pyrophosphokinase: I303_100901 (28964604), I303_106006 (28969725).
* Pyruvate => Acetyl-CoA. Pyruvate + CoA + NAD+ <=> Acetyl-CoA + CO2 + NADH + H+ (R00209, EC 1.2.1.104). Catalysed by pyruvate dehydrogenase E1 component subunit alpha: I303_101475 (28966091); pyruvate dehydrogenase E1 component subunit beta: I303_108663 (28970711); dihydrolipoyl dehydrogenase: I303_101753; pyruvate dehydrogenase E2 component (dihydrolipoyllysine-residue acetyltransferase): I303_104891 (28969362).
* Butanoyl-CoA => Crotonoyl-CoA. Butanoyl-CoA + FAD <=> FADH2 + Crotonoyl-CoA (R01175, EC 1.3.3.6). Catalysed by acyl-CoA oxidase: I303_106292.
* (S)-3-Hydroxybutanoyl-CoA <=> Acetoacetyl-CoA. (S)-3-Hydroxybutanoyl-CoA + NADP+ <=> Acetoacetyl-CoA + NADPH + H+ (R01976, EC 1.1.1.157). Catalysed by 3-hydroxybutyryl-CoA dehydrogenase: I303_107430 (28970533).
* 2-Oxoglutarate => Succinyl-CoA. 2-Oxoglutarate + CoA + NAD+ <=> Succinyl-CoA + CO2 + NADH + H+ (R08549, EC 1.2.1.105). Catalysed by 2-oxoglutarate dehydrogenase E1 component: I303_103814; dihydrolipoyl dehydrogenase: I303_101753; 2-oxoglutarate dehydrogenase E2 component (dihydrolipoamide succinyltransferase): I303_103919.
* alpha-D-Glucose 6-phosphate <=> beta-D-Fructose 6-phosphate (R02740, EC 5.3.1.9). Catalysed by glucose-6-phosphate isomerase: I303_103545.
* L-Serine => Ammonia + Pyruvate. L-Serine <=> Pyruvate + Ammonia (R00220, EC 4.3.1.17, 4.3.1.19). Catalysed by threonine dehydratase: I303_100776 (28964477), I303_104949 (28969304); L-serine/L-threonine ammonia-lyase: I303_101512 (28966055), I303_106984 (28970084), I303_107015 (28970115).
* Formate => CO2. Formate + NAD+ <=> H+ + CO2 + NADH (R00519, EC 1.17.1.9). Catalysed by formate dehydrogenase: I303_101075 (28964777).
* D-Gluconic acid => 6-Phospho-D-gluconate. ATP + D-Gluconic acid <=> ADP + 6-Phospho-D-gluconate (R01737, EC 2.7.1.12). Catalysed by gluconokinase: I303_101813 (28965751).
* Formaldehyde => Formate. S-Formylglutathione + H2O <=> Formate + Glutathione (R00527, EC 3.1.2.12). Catalysed by S-formylglutathione hydrolase: I303_101152 (28964857).
* Formaldehyde => Formate. S-(Hydroxymethyl)glutathione + NAD+ <=> S-Formylglutathione + NADH + H+ (R06983, EC 1.1.1.284). Catalysed by S-(hydroxymethyl)glutathione dehydrogenase / alcohol dehydrogenase: I303_103280 (28967002).
* Methanol => Formaldehyde. Methanol + Oxygen <=> Formaldehyde + Hydrogen peroxide (R00608, EC 1.1.3.13). Catalysed by alcohol oxidase: I303_103272 (28966994).
* Formamide => Formate + Ammonia. Formamide + H2O <=> Formate + Ammonia (R00524, EC 3.5.1.49). Catalysed by formamidase: I303_101948 (28965615).
* D-Glucono-1,5-lactone => D-Gluconic acid. D-Glucono-1,5-lactone + H2O <=> D-Gluconic acid (R01519, EC 3.1.1.17). Catalysed by gluconolactonase: I303_100614 (28964316), I303_102166 (28965393), I303_107545 (28970649).

## Modules complete in this genome
* Formaldehyde assimilation, xylulose monophosphate pathway (M00344)
* Citrate cycle, first carbon oxidation, oxaloacetate => 2-oxoglutarate (M00010)
* Citrate cycle, second carbon oxidation, 2-oxoglutarate => oxaloacetate (M00011)
* Glyoxylate cycle (M00012)
* Glycolysis, core module involving three-carbon compounds (M00002)
* Pentose phosphate pathway (Pentose phosphate cycle) (M00004)
* PRPP biosynthesis, ribose-5P => PRPP (M00005)
* Pentose phosphate pathway, oxidative phase, glucose-6P => ribulose-5P (M00006)
* Glycolysis (Embden-Meyerhof pathway), glucose => pyruvate (M00001)
* Pentose phosphate pathway, non-oxidative phase, fructose-6P => ribose-5P (M00007)
* Citrate cycle (TCA cycle, Krebs cycle) (M00009)
* Glycine cleavage system (M00621)
* Pyruvate oxidation, pyruvate => acetyl-CoA (M00307)
